Lactobacillus crispatus strain VMC2 (Tjmoutinho/Lactobacillus): Pentose and glucuronate interconversions
Organism: Lactobacillus crispatus
8 reactions and 13 genes.
The model file names no subsystems; reactions are grouped by the subsystem or pathway that their identifiers have in BiGG, VMH, KEGG or MetaCyc, so a group may be only a fragment of its pathway.

1. L-ribulose-5-phosphate 4-epimerase (rxn04082_c), EC 5.1.3.4
   L-ribulose-5-phosphate <-> D-Xylulose5-phosphate  (cytosol)
   Genes: 47770__SBML_DOT#SBML_DOT__peg_._2425 or 47770__SBML_DOT#SBML_DOT__peg_._9

2. D-xylose aldose-ketose-isomerase (rxn01044_c), EC 5.3.1.5
   Xylose <-> D-Lyxulose  (cytosol)
   Genes: 47770__SBML_DOT#SBML_DOT__peg_._1104

3. UTP:alpha-D-glucose-1-phosphate uridylyltransferase (rxn00213_c), EC 2.7.7.9
   UTP + Glucose-1-phosphate <-> PPi + UDP-glucose  (cytosol)
   Genes: 47770__SBML_DOT#SBML_DOT__peg_._151

4. rxn05122 (rxn05122_c), EC 3.2.1.67
   H2O + Digalacturonate <-> 2 D-Galacturonate  (cytosol)
   Genes: 47770__SBML_DOT#SBML_DOT__peg_._411

5. L-ribulose-5-phosphate 3-epimerase (rxn02321_c), EC 5.-.-.-, 5.1.3.1, 5.1.3.22
   L-ribulose-5-phosphate <-> L-Xylulose 5-phosphate  (cytosol)
   Genes: 47770__SBML_DOT#SBML_DOT__peg_._28

6. L-Arabitol:NADP+ 1-oxidoreductase (rxn01291_c), EC 1.1.1.21
   NADP + L-Lyxitol <-> NADPH + H+ + L-Arabinose  (cytosol)
   Genes: 47770__SBML_DOT#SBML_DOT__peg_._232 or 47770__SBML_DOT#SBML_DOT__peg_._2398

7. L-Arabinose aldose-ketose-isomerase (rxn01292_c), EC 5.3.1.4
   L-Arabinose <-> L-Ribulose  (cytosol)
   Genes: 47770__SBML_DOT#SBML_DOT__peg_._558

8. L-xylulose 1-phosphate glycolaldehyde-lyase (glycerone-phosphate-forming) (rxn01308_c), EC 4.1.2.19
   L-Xylulose 1-phosphate <-> Glycerone-phosphate + Glycolaldehyde  (cytosol)
   Genes: 47770__SBML_DOT#SBML_DOT__peg_._2423 or 47770__SBML_DOT#SBML_DOT__peg_._892 or 47770__SBML_DOT#SBML_DOT__peg_._893 or 47770__SBML_DOT#SBML_DOT__peg_._957

Genes: 47770__SBML_DOT#SBML_DOT__peg_._2425, 47770__SBML_DOT#SBML_DOT__peg_._9, 47770__SBML_DOT#SBML_DOT__peg_._558, 47770__SBML_DOT#SBML_DOT__peg_._1104, 47770__SBML_DOT#SBML_DOT__peg_._151, 47770__SBML_DOT#SBML_DOT__peg_._411, 47770__SBML_DOT#SBML_DOT__peg_._28, 47770__SBML_DOT#SBML_DOT__peg_._232, 47770__SBML_DOT#SBML_DOT__peg_._2398, 47770__SBML_DOT#SBML_DOT__peg_._2423, 47770__SBML_DOT#SBML_DOT__peg_._892, 47770__SBML_DOT#SBML_DOT__peg_._893, 47770__SBML_DOT#SBML_DOT__peg_._957